beta-Alanine metabolism in Porphyromonas gingivalis
Subsystem of 837.83 (emmamglass/PATHGENN), a genome-scale metabolic model of Porphyromonas gingivalis. It holds 3 reactions and 3 genes.
The model file names no subsystems; reactions are grouped by the subsystem or pathway that their identifiers have in BiGG, VMH, KEGG or MetaCyc, so a group may be only a fragment of its pathway.
The model names genes by KEGG entries, such as pgi:PG_1114. These are probably homologs, not this organism's own genes.

1. L-Aspartate 1-Carboxy-Lyase (Beta-Alanine-Forming), EC 4.1.1.11, 4.1.1.15
   L-Aspartate + H+ → beta-Alanine + CO2  (cytosol)
   Genes: pgi:PG_1114

2. Pantoate:Beta-Alanine Ligase (Amp-Forming), EC 6.3.2.1
   ATP + beta-Alanine + Pantoate → PPi + AMP + 2 H+ + PAN  (cytosol)
   Genes: pgi:PG_0477

3. Propanoyl-Coa:(Acceptor) 2,3-Oxidoreductase, EC 1.3.99.3
   Acrylyl-CoA + FADH2 → FAD + Propionyl-CoA  (cytosol)
   Genes: lbj:LBJ_1648

Genes: pgi:PG_1114, lbj:LBJ_1648, pgi:PG_0477